long chain fatty acid ester synthesis (engineered) in an organism or community that the file does not name
Subsystem of 378_genome (pavan-kumar-s/community_modelling), a genome-scale metabolic model of an organism or community that the file does not name. It holds 34 reactions and 2 genes.

1. pyruvate:thiamin diphosphate acetaldehydetransferase (decarboxylating), EC 2.2.1.6, 4.1.3.18
   Pyruvate + H+ + TPP → CO2 + 2-Hydroxyethyl-ThPP  (cytosol)
   Genes: NODE_1_2196092_2194413
   KEGG R00014; MetaNetX MNXR102428

2. Butanoate:CoA ligase (AMP-forming), EC 6.2.1.3
   ATP + CoA + Butyrate → H+ + AMP + PPi + Butyryl-CoA  (cytosol)
   Genes: NODE_2_464024_465607
   KEGG R01176; MetaNetX MNXR106852

3. Palmitate:CoA ligase (AMP-forming), EC 6.2.1.3
   ATP + CoA + Palmitate → H+ + AMP + PPi + Palmitoyl-CoA  (cytosol)
   Genes: NODE_2_464024_465607
   KEGG R01280; MetaNetX MNXR99153

4. FACOAL140(ISO), EC 6.2.1.3
   ATP + CoA + fa1 → AMP + PPi + fa1coa  (cytosol)
   Genes: NODE_2_464024_465607

5. FACOAL150(anteiso), EC 6.2.1.3
   ATP + CoA + fa4 → AMP + PPi + fa4coa  (cytosol)
   Genes: NODE_2_464024_465607

6. FACOAL150(ISO), EC 6.2.1.3
   ATP + CoA + fa3 → AMP + PPi + fa3coa  (cytosol)
   Genes: NODE_2_464024_465607

7. FACOAL160(ISO), EC 6.2.1.3
   ATP + CoA + fa6 → AMP + PPi + fa6coa  (cytosol)
   Genes: NODE_2_464024_465607

8. FACOAL170(anteiso), EC 6.2.1.3
   ATP + CoA + fa12 → AMP + PPi + fa12coa  (cytosol)
   Genes: NODE_2_464024_465607

9. FACOAL170(ISO), EC 6.2.1.3
   ATP + CoA + fa11 → AMP + PPi + fa11coa  (cytosol)
   Genes: NODE_2_464024_465607

10. acyl-coenzyme A ligase, EC 6.2.1.3
   ATP + CoA + Myristic acid → H+ + AMP + PPi + Myristoyl-CoA  (cytosol)
   Genes: NODE_2_464024_465607

11. fatty-acid-CoA ligase (decanoate transport via vectoral Co-A coupling), EC 6.2.1.3
   ATP [cytosol] + CoA [cytosol] + H+ [extracellular space] + Decanoate [extracellular space] → 2 H+ [cytosol] + AMP [cytosol] + PPi [cytosol] + Decanoyl-CoA [cytosol]
   Genes: NODE_2_464024_465607

12. fatty-acid-CoA ligase (dodecanoate transport via vectoral Co-A coupling), EC 6.2.1.3
   ATP [cytosol] + CoA [cytosol] + H+ [extracellular space] + ddca [extracellular space] → 2 H+ [cytosol] + AMP [cytosol] + PPi [cytosol] + Lauroyl-CoA [cytosol]
   Genes: NODE_2_464024_465607

13. fatty-acid-CoA ligase (tetradecanoate transport via vectoral Co-A coupling), EC 6.2.1.3
   ATP [cytosol] + CoA [cytosol] + H+ [extracellular space] + Myristic acid [extracellular space] → 2 H+ [cytosol] + AMP [cytosol] + PPi [cytosol] + Myristoyl-CoA [cytosol]
   Genes: NODE_2_464024_465607

14. fatty-acid-CoA ligase (tetradecenoate transport via vectoral Co-A coupling), EC 6.2.1.3
   ATP [cytosol] + CoA [cytosol] + H+ [extracellular space] + tetradecenoate [extracellular space] → H+ [cytosol] + AMP [cytosol] + PPi [cytosol] + Tetradecenoyl-CoA [cytosol]
   Genes: NODE_2_464024_465607

15. fatty-acid-CoA ligase (hexadecanoate transport via vectoral Co-A coupling), EC 6.2.1.3
   ATP [cytosol] + CoA [cytosol] + H+ [extracellular space] + Palmitate [extracellular space] → 2 H+ [cytosol] + AMP [cytosol] + PPi [cytosol] + Palmitoyl-CoA [cytosol]
   Genes: NODE_2_464024_465607

16. fatty-acid-CoA ligase (hexadecenoate transport via vectoral Co-A coupling), EC 6.2.1.3
   ATP [cytosol] + CoA [cytosol] + H+ [extracellular space] + hexadecenoate [extracellular space] → H+ [cytosol] + AMP [cytosol] + PPi [cytosol] + Hexadecenoyl-CoA [cytosol]
   Genes: NODE_2_464024_465607

17. fatty-acid-CoA ligase (octadecanoate transport via vectoral Co-A coupling), EC 6.2.1.3
   ATP [cytosol] + CoA [cytosol] + H+ [extracellular space] + ocdca [extracellular space] → 2 H+ [cytosol] + AMP [cytosol] + PPi [cytosol] + strcoa [cytosol]
   Genes: NODE_2_464024_465607

18. fatty-acid-CoA ligase (octadecenoate transport via vectoral Co-A coupling), EC 6.2.1.3
   ATP [cytosol] + CoA [cytosol] + H+ [extracellular space] + octadecenoate [extracellular space] → H+ [cytosol] + AMP [cytosol] + PPi [cytosol] + Octadecenoyl-CoA [cytosol]
   Genes: NODE_2_464024_465607

19. fatty-acid-CoA ligase (hexanoate transport via vectoral Co-A coupling), EC 6.2.1.3
   ATP [cytosol] + CoA [cytosol] + H+ [extracellular space] + Hexanoate [extracellular space] → 2 H+ [cytosol] + AMP [cytosol] + PPi [cytosol] + Hexanoyl-CoA [cytosol]
   Genes: NODE_2_464024_465607

20. fatty-acid-CoA ligase (octanoate transport via vectoral Co-A coupling), EC 6.2.1.3
   ATP [cytosol] + CoA [cytosol] + H+ [extracellular space] + octanoate [extracellular space] → 2 H+ [cytosol] + AMP [cytosol] + PPi [cytosol] + Octanoyl-CoA [cytosol]
   Genes: NODE_2_464024_465607

21. octanoyl-CoA ligase, EC 6.2.1.3
   ATP + CoA + octanoate → H+ + AMP + PPi + Octanoyl-CoA  (cytosol)
   Genes: NODE_2_464024_465607
   MetaNetX MNXR99205

22. fatty-acid--CoA ligase (octadecynoate), EC 6.2.1.3
   ATP + CoA + octadecynoate → AMP + PPi + Octadecynoyl-CoA  (cytosol)
   Genes: NODE_2_464024_465607

23. acyl-coenzyme A ligase, EC 6.2.1.3
   ATP + CoA + ocdca → H+ + AMP + PPi + strcoa  (cytosol)
   Genes: NODE_2_464024_465607
   MetaNetX MNXR99164

24. acyl-coenzyme A ligase, EC 6.2.1.3
   ATP + CoA + ddca → H+ + AMP + PPi + Lauroyl-CoA  (cytosol)
   Genes: NODE_2_464024_465607
   MetaNetX MNXR120051

25. fatty-acid--CoA ligase (decanoate), peroxisomal, EC 6.2.1.3
   ATP + CoA + Decanoate → H+ + AMP + PPi + Decanoyl-CoA  (cytosol)
   Genes: NODE_2_464024_465607
   MetaNetX MNXR118203

26. fatty-acid--CoA ligase (Iso-C16:1), EC 6.2.1.3
   ATP + CoA + Fatty acid (Iso-C16:1) ⇌ H+ + AMP + PPi + Iso-C16:1 CoA  (cytosol)
   Genes: NODE_2_464024_465607

27. fatty-acid--CoA ligase (anteiso-C17:1), EC 6.2.1.3
   ATP + CoA + Fatty acid (Anteiso-C17:1) ⇌ H+ + AMP + PPi + Anteiso-C17:1 CoA  (cytosol)
   Genes: NODE_2_464024_465607

28. fatty-acid--CoA ligase (Iso-C17:1), EC 6.2.1.3
   ATP + CoA + Fatty acid (Iso-C17:1) ⇌ H+ + AMP + PPi + Iso-C17:1 CoA  (cytosol)
   Genes: NODE_2_464024_465607

29. fatty-acid--CoA ligase (Iso-C14:0), EC 6.2.1.3
   ATP + CoA + fa1 → AMP + PPi + Iso-C14:0 CoA  (cytosol)
   Genes: NODE_2_464024_465607

30. fatty-acid--CoA ligase (anteiso-C15:0), EC 6.2.1.3
   ATP + CoA + fa4 → AMP + PPi + Anteiso-C15:0 CoA  (cytosol)
   Genes: NODE_2_464024_465607

31. fatty-acid--CoA ligase (Iso-C15:0), EC 6.2.1.3
   ATP + CoA + fa3 → AMP + PPi + Iso-C15:0 CoA  (cytosol)
   Genes: NODE_2_464024_465607

32. fatty-acid--CoA ligase (Iso-C16:0), EC 6.2.1.3
   ATP + CoA + fa6 → AMP + PPi + Iso-C16:0 CoA  (cytosol)
   Genes: NODE_2_464024_465607

33. fatty-acid--CoA ligase (Iso-C17:0), EC 6.2.1.3
   ATP + CoA + fa11 → AMP + PPi + Iso-C17:0 CoA  (cytosol)
   Genes: NODE_2_464024_465607

34. acyl coa transferase (c18:1(c9)), EC 6.2.1.3
   ATP + CoA + Oleate → H+ + AMP + PPi + cis-octadec-9-enoyl-coa  (cytosol)
   Genes: NODE_2_464024_465607
   MetaNetX MNXR122919